Phenylalanine tyrosine and tryptophan biosynthesis in Synechocystis sp. PCC 6803
Subsystem of all_models_refined (auz107/DS_Lab), a genome-scale metabolic model of Synechocystis sp. PCC 6803. It holds 27 reactions and 34 genes.

- H+ + 3,4-Dihydroxymandelaldehyde + NADH ⇌ 3,4-Dihydroxyphenylethyleneglycol + NAD+ in the cytosol. 3,4-Dihydroxyphenylethyleneglycol_NAD+ oxidoreductase (EC 1.1.1.1), encoded by sll0990.
- NAD+ + H2O + Indole-3-acetaldehyde → 2 H+ + NADH + Indole-3-acetate in the cytosol. aldehyde dehydrogenase (indole-3-acetaldehyde, NAD) (EC 1.2.1.3), encoded by slr0091.
- H2O + 2-Phenylacetamide → Ammonium + Phenylacetic acid in the cytosol. amidase (EC 3.5.1.11, 3.5.1.4), encoded by sll0828.
- H2O + Indole-3-acetamide → Ammonium + Indole-3-acetate in the cytosol. amidase (EC 3.5.1.4), encoded by sll0828.
- 2 Hydrogen peroxide → O2 + 2 H2O in the cytosol. catalase (EC 1.11.1.21, 1.11.1.6), encoded by sll1987.
- H2O + D-Erythrose 4-phosphate + Phosphoenolpyruvate → Phosphate + 2-Dehydro-3-deoxy-D-arabino-heptonate 7-phosphate in the cytosol. 3-deoxy-D-arabino-heptulosonate 7-phosphate synthetase (EC 2.5.1.54), encoded by sll0934.
- 2-Dehydro-3-deoxy-D-arabino-heptonate 7-phosphate → Phosphate + 3-Dehydroquinate in the cytosol. 3-dehydroquinate synthase (EC 4.2.3.4), encoded by slr2130.
- 3-Dehydroquinate → H2O + 3-Dehydroshikimate in the cytosol. 3-dehydroquinate dehydratase, irreversible (EC 4.2.1.10), encoded by sll1112 or slr0752.
- H+ + NADPH + 3-Dehydroshikimate → NADP+ + Shikimate in the cytosol. shikimate dehydrogenase, encoded by slr1559.
- ATP + Shikimate → ADP + H+ + Shikimate 5-phosphate in the cytosol. shikimate kinase (EC 2.7.1.71), encoded by sll1669.
- Phosphoenolpyruvate + Shikimate 5-phosphate → Phosphate + 5-O-(1-Carboxyvinyl)-3-phosphoshikimate in the cytosol. 3-phosphoshikimate 1-carboxyvinyltransferase, irreversible, encoded by slr0444.
- 5-O-(1-Carboxyvinyl)-3-phosphoshikimate → Phosphate + chorismate in the cytosol. chorismate synthase (EC 4.2.3.5), encoded by sll1747.
- L-Glutamine + chorismate → H+ + L-Glutamate + Pyruvate + Anthranilate in the cytosol. anthranilate synthase (EC 4.1.3.27), encoded by (slr0738 or slr1979) and slr0055.
- 5-Phospho-alpha-D-ribose 1-diphosphate + Anthranilate → Diphosphate + N-(5-Phospho-D-ribosyl)anthranilate in the cytosol. anthranilate phosphoribosyltransferase (EC 2.4.2.18), encoded by slr1867.
- N-(5-Phospho-D-ribosyl)anthranilate → 1-(2-Carboxyphenylamino)-1-deoxy-D-ribulose 5-phosphate in the cytosol. phosphoribosylanthranilate isomerase (irreversible) (EC 5.3.1.24), encoded by sll0356.
- H+ + 1-(2-Carboxyphenylamino)-1-deoxy-D-ribulose 5-phosphate → CO2 + H2O + C'-(3-Indolyl)-glycerol 3-phosphate in the cytosol. indole-3-glycerol-phosphate synthase (EC 4.1.1.48), encoded by slr0546.
- L-Serine + C'-(3-Indolyl)-glycerol 3-phosphate → H2O + Glyceraldehyde 3-phosphate + L-Tryptophan in the cytosol. tryptophan synthase (indoleglycerol phosphate) (EC 4.2.1.20), encoded by slr0966 and slr0543.
- ATP + L-Tryptophan + tRNA(Trp) → Diphosphate + AMP + L-Tryptophanyl-tRNA(Trp) in the cytosol. Tryptophanyl-tRNA synthetase (EC 6.1.1.2), encoded by slr1884.
- 2-Oxoglutarate + L-Phenylalanine ⇌ L-Glutamate + Phenylpyruvate in the cytosol. phenylalanine transaminase (EC 2.6.1.1, 2.6.1.5, 2.6.1.57), encoded by (sll0402) or (sll0480) or (slr0036) or (sll1713) or (sll1958).
- 2-Oxoglutarate + L-Tyrosine ⇌ 3-(4-Hydroxyphenyl)pyruvate + L-Glutamate in the cytosol. tyrosine transaminase (EC 2.6.1.1, 2.6.1.5, 2.6.1.57), encoded by (sll0402) or (sll0480) or (slr0036) or (sll1713) or (sll1958).
- 3-(4-Hydroxyphenyl)pyruvate + O2 → CO2 + Homogentisate in the cytosol. 4-Hydroxyphenylpyruvate_oxygen oxidoreductase (EC 1.13.11.27), encoded by slr0090.
- O2 + Phenylpyruvate → CO2 + 2-Hydroxyphenylacetate in the cytosol. Phenylpyruvate_oxygen oxidoreductase (hydroxylating,decarboxylating) (EC 1.13.11.27), encoded by slr0090.
- chorismate → Prephenate in the cytosol. chorismate mutase (EC 5.4.99.5), encoded by sll0109.
- NAD+ + Prephenate → NADH + 3-(4-Hydroxyphenyl)pyruvate + CO2 in the cytosol. prephenate dehydrogenase (EC 1.3.1.12), encoded by slr2081.
- H+ + Prephenate → CO2 + H2O + Phenylpyruvate in the cytosol. prephenate dehydratase (EC 4.2.1.51, 4.2.1.91), encoded by sll1662.
- ATP + L-Phenylalanine + tRNA(Phe) ⇌ Diphosphate + AMP + L-Phenylalanyl-tRNA(Phe) in the cytosol. Phenylalanyl-tRNA synthetase (EC 6.1.1.20), encoded by sll0454 and sll1553.
- ATP + L-Tyrosine + tRNA(Tyr) → Diphosphate + AMP + L-Tyrosyl-tRNA(Tyr) in the cytosol. tyrosyl-tRNA synthetase (EC 6.1.1.1), encoded by (slr1031) or (ssr1720).

Genes: sll0990, slr0090, slr0091, sll0828, slr1867, slr0738, slr1979, slr0055, sll1987, sll0109, sll1747, sll0934, slr2130, sll1112, slr0752, slr0546, sll0402, sll0480, slr0036, sll1713, sll1958, sll0454, sll1553, slr2081, sll1662, sll0356, slr0444, slr1559, sll1669, slr0966, slr0543, slr1884, slr1031, ssr1720